Reactions with no subsystem in Cutibacterium acnes HL110PA2
Subsystem of AGORA2 Cutibacterium acnes HL110PA2, a genome-scale metabolic model of Cutibacterium acnes HL110PA2, version 2.01. It holds 23 reactions and 54 genes.

1. ATP synthase (four protons for one ATP), EC 3.6.3.14
   ADP [cytosol] + 4 H+ [extracellular space] + phosphate [cytosol] -> ATP [cytosol] + H2O [cytosol] + 3 H+ [cytosol]
   Genes: HMPREF9576_RS02860 and unknown gene and HMPREF9576_RS02825 and HMPREF9576_RS02855 and (HMPREF9576_RS02865 or WP_002516827.1) and unknown gene and HMPREF9576_RS02850 and HMPREF9576_RS02845 and unknown gene

2. cytochrome-c oxidase (2 protons), EC 1.9.3.1
   2 Ferrocytochrome C + 2 H+ + 0.5 O2 -> 2 Ferricytochrome c + H2O  (cytosol)
   Genes: HMPREF9576_RS05415 or HMPREF9576_RS05410 or HMPREF9576_RS05350

3. cytochrome-c oxidase (H+/e- = 2), EC 1.9.3.1
   2 Ferrocytochrome C [cytosol] + 6 H+ [cytosol] + 0.5 O2 [cytosol] -> 2 Ferricytochrome c [cytosol] + H2O [cytosol] + 4 H+ [extracellular space]
   Genes: HMPREF9576_RS05415 and HMPREF9576_RS05350 and unknown gene and HMPREF9576_RS05410

4. cytochrome oxidase bd (ubiquinol-8: 2 protons), EC 1.10.3.14
   2 H+ [cytosol] + 0.5 O2 [cytosol] + Ubiquinol-8 [cytosol] -> H2O [cytosol] + 2 H+ [extracellular space] + Ubiquinone-8 [cytosol]
   Genes: 765078.3.29.peg or 765078.3.30.peg

5. Fe2 NAD oxidoreductase
   2 Fe2+ + H+ + NAD+ <-> 2 Fe3+ + NADH  (cytosol)
   Genes: HMPREF9576_RS09230

6. bio1
   0.0079397 10-Formyltetrahydrofolate + 0.0079397 2-Demethylmenaquinone 8 + 0.0079397 5-Methyltetrahydrofolate + 0.0079397 acyl carrier protein + 0.0018061 Peptidoglycan polymer (n subunits) + 0.0079397 Adenosylcobalamin + 0.0018061 Anteisoheptadecanoyllipoteichoic acid (n=24), linked, unsubstituted + 0.0018061 Anteisoheptadecanoyllipoteichoic acid (n=24), linked, N-acetyl-D-glucosamine + 0.0018061 Anteisoheptadecanoyllipoteichoic acid (n=24), linked, D-alanine substituted + 0.0018061 Anteisoheptadecanoyllipoteichoic acid (n=24), linked, glucose substituted + 0.26756 L-alanine + 0.0079397 S-Adenosyl-L-methionine + 0.1934 L-arginine + 0.14833 L-asparagine + 0.14833 L-aspartate + 41.2914 ATP + 0.0079397 calcium(2+) + 0.0079397 Chloride + 0.0085871 cardiolipin (tetraoctadecanoyl, n-C18:0) + 0.0085871 cardiolipin (14-methyl-hexadecanoyl, anteiso-C17) + 0.0085871 cardiolipin (15-methyl-hexadecanoyl, iso-C17) + 0.0079397 CoA + 0.0079397 Co2+ + 0.026124 CTP + 0.0079397 Cu2+ + 0.056954 L-cysteine + 0.010721 dATP + 0.016149 dCTP + 0.016149 dGTP + DNA replication + 0.010721 dTTP + 0.0079397 FAD + 0.0079397 Fe2+ + 0.0079397 Fe3+ + 0.261 L-glutamine + 0.261 L-glutamate + 0.40933 Glycine + 0.0018061 glycerol teichoic acid (n=45), linked, unsubstituted + 0.0018061 glycerol teichoic acid (n=45), linked, D-ala substituted + 0.0018061 glycerol teichoic acid (n=45), linked, glucose substituted + 0.0079397 Reduced glutathione + 0.042403 GTP + 41.257 H+ + 0.081948 L-histidine + 0.0018061 Isoheptadecanoyllipoteichoic acid (n=24), linked, unsubstituted + 0.0018061 Isoheptadecanoyllipoteichoic acid (n=24), linked, N-acetyl-D-glucosamine + 0.0018061 Isoheptadecanoyllipoteichoic acid (n=24), linked, D-alanine substituted + 0.0018061 Isoheptadecanoyllipoteichoic acid (n=24), linked, glucose substituted + 0.27043 L-isoleucine + 0.0079397 potassium + 0.34746 L-leucine + 0.3237 L-lysine + 0.1135 L-methionine + 0.0079397 magnesium + 0.0079397 Mn2+ + 0.0079397 Menaquinone 8 + 0.0079397 NAD+ + 0.0079397 NADP+ + 0.0085871 phosphatidylethanolamine (dioctadecanoyl, n-C18:0) + 0.0085871 Phosphatidylethanolamine (14-methyl-hexadecanoyl, anteiso-C17) + 0.0085871 Phosphatidylethanolamine (15-methyl-hexadecanoyl, iso-C17) + 0.0085871 Phosphatidylglycerol (dioctadecanoyl, n-C18:0) + 0.0085871 Phosphatidylglycerol (14-methyl-hexadecanoyl, anteiso-C17) + 0.0085871 Phosphatidylglycerol (15-methyl-hexadecanoyl, iso-C17) + 0.17619 L-phenylalanine + 0.0079397 Protoheme + 0.16103 L-proline + Protein biosynthesis + 0.0079397 Putrescine + 0.0079397 Pyridoxal 5-phosphate + 0.0079397 Ubiquinone-8 + 0.0079397 Riboflavin + RNA transcription + 0.21675 L-serine + 0.0079397 Siroheme + 0.0079397 sulfate + 0.0079397 Spermidine + 0.0018061 Stearoyllipoteichoic acid (n=24), linked, unsubstituted + 0.0018061 Stearoyllipoteichoic acid (n=24), linked, N-acetyl-D-glucosamine + 0.0018061 Stearoyllipoteichoic acid (n=24), linked, D-alanine substituted + 0.0018061 Stearoyllipoteichoic acid (n=24), linked, glucose substituted + 0.0018061 minor teichoic acid (acetylgalactosamine glucose phosphate, n=30) + 0.0079397 5,6,7,8-Tetrahydrofolate + 0.0079397 Thiamine diphosphate + 0.18684 L-threonine + 0.054496 L-tryptophan + 0.11104 L-tyrosine + 0.0018061 Undecaprenyl diphosphate + 0.001806 UDP-D-glucuronate + 0.028225 UTP + 0.30772 L-valine + 0.0079397 Zinc -> 0.0072242 Peptidoglycan polymer (n-1 subunits) + 41.257 ADP + 0.0079397 apoprotein + Produced biomass + 0.0079397 Cobinamide + 0.0079397 5,6-Dimethylbenzimidazole + 45.354 H2O + 41.2491 phosphate + 0.18489 Diphosphate  (cytosol)

7. flavin reductase (NAD), EC 1.5.1.36, 1.5.1.41
   H+ + NADH + Riboflavin -> NAD+ + Reduced riboflavin  (cytosol)
   Genes: HMPREF9576_RS00625

8. hydrogenase (ubiquinone-8: 2 protons), EC 1.12.99.6
   Hydrogen [cytosol] + 2 H+ [cytosol] + Ubiquinone-8 [cytosol] -> 2 H+ [extracellular space] + Ubiquinol-8 [cytosol]
   Genes: unknown genes and HMPREF9576_RS11130 and unknown genes

9. NADH dehydrogenase (ubiquinone-8 ), EC 1.6.5.3
   H+ + NADH + Ubiquinone-8 -> NAD+ + Ubiquinol-8  (cytosol)
   Genes: WP_002517111.1 or HMPREF9576_RS11020 or WP_002516021.1 or WP_002516075.1 or WP_002515932.1 or WP_002516088.1

10. NADH dehydrogenase (ubiquinone-8 & 3.5 protons), EC 1.6.5.3
   4.5 H+ [cytosol] + NADH [cytosol] + Ubiquinone-8 [cytosol] -> 3.5 H+ [extracellular space] + NAD+ [cytosol] + Ubiquinol-8 [cytosol]
   Genes: (HMPREF9576_RS07555 or HMPREF9576_RS08030) and (HMPREF9576_RS08005 or HMPREF9576_RS06245) and HMPREF9576_RS08015 and (HMPREF9576_RS08040 or HMPREF9576_RS06255) and HMPREF9576_RS08020 and (HMPREF9576_RS06250 or HMPREF9576_RS08035) and HMPREF9576_RS08000 and HMPREF9576_RS08025 and HMPREF9576_RS07985 and HMPREF9576_RS08010 and HMPREF9576_RS07990 and HMPREF9576_RS07980 and HMPREF9576_RS08045 and HMPREF9576_RS07995

11. Nitrate reductase (Ubiquinol-8), EC 1.7.99.4
   2 H+ [cytosol] + Nitrate [cytosol] + Ubiquinol-8 [cytosol] -> H2O [cytosol] + 2 H+ [extracellular space] + Nitrite [cytosol] + Ubiquinone-8 [cytosol]
   Genes: 765078.3.1031_3.peg or 765078.3.1032_4.peg or 765078.3.1033_2.peg or 765078.3.1034_1.peg

12. sn-glycerol 3-phosphate:quinone oxidoreductase
   Glycerol 3-phosphate + Chinone <-> Dihydroxyacetone phosphate + Hydroquinone  (cytosol)
   Genes: WP_002526104.1

13. Cytochrome oxidase, proton pump (Menaquinol), EC 1.10.3.12
   4 H+ [cytosol] + Menaquinol 8 [cytosol] + 0.5 O2 [cytosol] -> H2O [cytosol] + 4 H+ [extracellular space] + Menaquinone 8 [cytosol]
   Genes: 765078.3.1265_5.peg or 765078.3.1266_6.peg or 765078.3.1267_8.peg or 765078.3.1278_7.peg

14. NADH dehydrogenase (menaquinone-8 & 0 protons), EC 1.6.5.3
   H+ + Menaquinone 8 + NADH -> Menaquinol 8 + NAD+  (cytosol)
   Genes: WP_002515932.1 or WP_002516088.1 or WP_002516075.1 or WP_002516021.1 or HMPREF9576_RS11020 or WP_002517111.1

15. cytochrome oxidase bd (menaquinol-8: 2 protons), EC 1.10.3.12
   2 H+ [cytosol] + Menaquinol 8 [cytosol] + 0.5 O2 [cytosol] -> H2O [cytosol] + 2 H+ [extracellular space] + Menaquinone 8 [cytosol]
   Genes: 765078.3.29.peg or 765078.3.30.peg

16. Dimethyl sulfoxide reductase (Menaquinol 8), EC 1.8.5.3
   Dimethyl sulfoxide + Menaquinol 8 -> Dimethyl sulfide + H2O + Menaquinone 8  (cytosol)
   Genes: HMPREF9576_RS06445 and HMPREF9576_RS06450 and HMPREF9576_RS06455

17. Dimethyl sulfoxide reductase (Menaquinol)
   Dimethyl sulfoxide [extracellular space] + Menaquinol 8 [cytosol] -> Dimethyl sulfide [extracellular space] + H2O [extracellular space] + Menaquinone 8 [cytosol]
   Genes: 765078.3.1039_18.peg or 765078.3.1040_17.peg or 765078.3.1041_13.peg

18. Nitrate reductase (Menaquinol-8), EC 1.7.99.4
   2 H+ [cytosol] + Menaquinol 8 [cytosol] + Nitrate [cytosol] -> H2O [cytosol] + 2 H+ [extracellular space] + Menaquinone 8 [cytosol] + Nitrite [cytosol]
   Genes: 765078.3.1031_3.peg or 765078.3.1032_4.peg or 765078.3.1033_2.peg or 765078.3.1034_1.peg

19. Trimethylamine N-oxide reductase (menaquinol 8), EC 1.6.6.9
   H+ + Menaquinol 8 + Trimethylamine N-oxide -> H2O + Menaquinone 8 + trimethylamine  (cytosol)
   Genes: HMPREF9576_RS06445 and HMPREF9576_RS06450 and HMPREF9576_RS06455

20. Dimethyl sulfoxide reductase (Demethylmenaquinol 8), EC 1.8.5.3
   2-Demethylmenaquinol 8 + Dimethyl sulfoxide -> 2-Demethylmenaquinone 8 + Dimethyl sulfide + H2O  (cytosol)
   Genes: HMPREF9576_RS06455 and HMPREF9576_RS06450 and HMPREF9576_RS06445

21. NADH dehydrogenase (demethylmenaquinone-8 & 0 protons), EC 1.6.5.3
   2-Demethylmenaquinone 8 + H+ + NADH -> 2-Demethylmenaquinol 8 + NAD+  (cytosol)
   Genes: WP_002516021.1 or WP_002517111.1 or HMPREF9576_RS11020 or WP_002516088.1 or WP_002515932.1 or WP_002516075.1

22. Dimethyl sulfoxide reductase (2-demethylmenaquinone)
   2-Demethylmenaquinol 8 [cytosol] + Dimethyl sulfoxide [extracellular space] -> 2-Demethylmenaquinone 8 [cytosol] + Dimethyl sulfide [extracellular space] + H2O [extracellular space]
   Genes: 765078.3.1039_18.peg or 765078.3.1040_17.peg or 765078.3.1041_13.peg

23. Trimethylamine N-oxide reductase (demethylmenaquinol 8), EC 1.6.6.9
   2-Demethylmenaquinol 8 + H+ + Trimethylamine N-oxide -> 2-Demethylmenaquinone 8 + H2O + trimethylamine  (cytosol)
   Genes: HMPREF9576_RS06455 and HMPREF9576_RS06450 and HMPREF9576_RS06445

Genes: HMPREF9576_RS02860, HMPREF9576_RS02825, HMPREF9576_RS02855, HMPREF9576_RS02865, WP_002516827.1, HMPREF9576_RS02850, HMPREF9576_RS02845, HMPREF9576_RS05415, HMPREF9576_RS05410, HMPREF9576_RS05350, 765078.3.1265_5.peg, 765078.3.1266_6.peg, 765078.3.1267_8.peg, 765078.3.1278_7.peg, 765078.3.29.peg, 765078.3.30.peg, HMPREF9576_RS06445, HMPREF9576_RS06450, HMPREF9576_RS06455, 765078.3.1039_18.peg, 765078.3.1040_17.peg, 765078.3.1041_13.peg, HMPREF9576_RS09230, HMPREF9576_RS00625, HMPREF9576_RS11130, WP_002515932.1, WP_002516088.1, WP_002516075.1, WP_002516021.1, HMPREF9576_RS11020, WP_002517111.1, HMPREF9576_RS07555, HMPREF9576_RS08030, HMPREF9576_RS08005, HMPREF9576_RS06245, HMPREF9576_RS08015, HMPREF9576_RS08040, HMPREF9576_RS06255, HMPREF9576_RS08020, HMPREF9576_RS06250, HMPREF9576_RS08035, HMPREF9576_RS08000, HMPREF9576_RS08025, HMPREF9576_RS07985, HMPREF9576_RS08010, HMPREF9576_RS07990, HMPREF9576_RS07980, HMPREF9576_RS08045, HMPREF9576_RS07995, 765078.3.1031_3.peg, 765078.3.1032_4.peg, 765078.3.1033_2.peg, 765078.3.1034_1.peg, WP_002526104.1